A KEGG organism pathway
Organism: Coxiella endosymbiont of Amblyomma americanum (Prokaryotes > Bacteria > other Gammaproteobacteria > Coxiella) (part 2 of 3)
Genes are placed on KEGG's reference pathway by orthology. The organism may not use every step.

Reaction sequence 19 (genes listed for only part of it):
5) [Dihydrolipoyllysine-residue succinyltransferase] S-succinyldihydrolipoyllysine => Succinyl-CoA + Enzyme N6-(dihydrolipoyl)lysine. Succinyl-CoA + Enzyme N6-(dihydrolipoyl)lysine <=> CoA + [Dihydrolipoyllysine-residue succinyltransferase] S-succinyldihydrolipoyllysine (R02570, EC 2.3.1.61). Catalysed by 2-oxoglutarate dehydrogenase E2 component (dihydrolipoamide succinyltransferase): Z664_00840.
6) Enzyme N6-(dihydrolipoyl)lysine <=> Enzyme N6-(lipoyl)lysine. Reaction R07618. No gene is listed for this step.
7) Succinyl-CoA <=> Succinate. ATP + Succinate + CoA <=> ADP + Orthophosphate + Succinyl-CoA (R00405, EC 6.2.1.5). Catalysed by succinyl-CoA synthetase alpha subunit: Z664_00850; succinyl-CoA synthetase beta subunit: sucC (Z664_00845).
8) Succinate <=> Fumarate. Quinone + Succinate <=> Hydroquinone + Fumarate (R02164, EC 1.3.5.1). Catalysed by succinate dehydrogenase flavoprotein subunit: sdhA (Z664_00825); succinate dehydrogenase iron-sulfur subunit: sdhB (Z664_00830); succinate dehydrogenase cytochrome b subunit: Z664_00815; succinate dehydrogenase membrane anchor subunit: Z664_00820.
9) Fumarate <=> (S)-Malate. (S)-Malate <=> Fumarate + H2O (R01082, EC 4.2.1.2). Catalysed by fumarate hydratase, class II: fumC (Z664_02565).
10) (S)-Malate <=> Oxaloacetate. (S)-Malate + NAD+ <=> Oxaloacetate + NADH + H+ (R00342, EC 1.1.1.37). Catalysed by malate dehydrogenase: Z664_02795.

Reaction sequence 20 (genes listed for only part of it):
1) 5-Phospho-alpha-D-ribose 1-diphosphate + L-Glutamine <=> 5-Phosphoribosylamine. 5-Phosphoribosylamine + Diphosphate + L-Glutamate <=> L-Glutamine + 5-Phospho-alpha-D-ribose 1-diphosphate + H2O (R01072, EC 2.4.2.14). Catalysed by amidophosphoribosyltransferase: Z664_02425.
2) 5-Phosphoribosylamine <=> 5'-Phosphoribosylglycinamide. ATP + 5-Phosphoribosylamine + Glycine <=> ADP + Orthophosphate + 5'-Phosphoribosylglycinamide (R04144, EC 6.3.4.13). Catalysed by phosphoribosylamine---glycine ligase: Z664_01860.
3) 5'-Phosphoribosylglycinamide <=> 5'-Phosphoribosyl-N-formylglycinamide. 10-Formyltetrahydrofolate + 5'-Phosphoribosylglycinamide <=> Tetrahydrofolate + 5'-Phosphoribosyl-N-formylglycinamide (R04325, EC 2.1.2.2). Catalysed by phosphoribosylglycinamide formyltransferase 1: Z664_00340.
4) 5'-Phosphoribosyl-N-formylglycinamide <=> 2-(Formamido)-N1-(5'-phosphoribosyl)acetamidine. ATP + 5'-Phosphoribosyl-N-formylglycinamide + L-Glutamine + H2O <=> ADP + Orthophosphate + 2-(Formamido)-N1-(5'-phosphoribosyl)acetamidine + L-Glutamate (R04463, EC 6.3.5.3). Catalysed by phosphoribosylformylglycinamidine synthase: Z664_00950.
5) 2-(Formamido)-N1-(5'-phosphoribosyl)acetamidine <=> Aminoimidazole ribotide. ATP + 2-(Formamido)-N1-(5'-phosphoribosyl)acetamidine <=> ADP + Orthophosphate + Aminoimidazole ribotide (R04208, EC 6.3.3.1). Catalysed by phosphoribosylformylglycinamidine cyclo-ligase: Z664_00345.
6) Aminoimidazole ribotide <=> 5-Carboxyamino-1-(5-phospho-D-ribosyl)imidazole. Reaction R07404. No gene is listed for this step.
7) 5-Carboxyamino-1-(5-phospho-D-ribosyl)imidazole <=> 1-(5-Phospho-D-ribosyl)-5-amino-4-imidazolecarboxylate (R07405, EC 5.4.99.18). Catalysed by 5-(carboxyamino)imidazole ribonucleotide mutase: Z664_01225.
8) 1-(5-Phospho-D-ribosyl)-5-amino-4-imidazolecarboxylate <=> 1-(5'-Phosphoribosyl)-5-amino-4-(N-succinocarboxamide)-imidazole. ATP + 1-(5-Phospho-D-ribosyl)-5-amino-4-imidazolecarboxylate + L-Aspartate <=> ADP + Orthophosphate + 1-(5'-Phosphoribosyl)-5-amino-4-(N-succinocarboxamide)-imidazole (R04591, EC 6.3.2.6). Catalysed by phosphoribosylaminoimidazole-succinocarboxamide synthase: Z664_02755.
9) 1-(5'-Phosphoribosyl)-5-amino-4-(N-succinocarboxamide)-imidazole <=> 1-(5'-Phosphoribosyl)-5-amino-4-imidazolecarboxamide. 1-(5'-Phosphoribosyl)-5-amino-4-(N-succinocarboxamide)-imidazole <=> Fumarate + 1-(5'-Phosphoribosyl)-5-amino-4-imidazolecarboxamide (R04559, EC 4.3.2.2). Catalysed by adenylosuccinate lyase: Z664_02310.
10) 1-(5'-Phosphoribosyl)-5-amino-4-imidazolecarboxamide <=> 1-(5'-Phosphoribosyl)-5-formamido-4-imidazolecarboxamide. 10-Formyltetrahydrofolate + 1-(5'-Phosphoribosyl)-5-amino-4-imidazolecarboxamide <=> Tetrahydrofolate + 1-(5'-Phosphoribosyl)-5-formamido-4-imidazolecarboxamide (R04560, EC 2.1.2.3). Catalysed by phosphoribosylaminoimidazolecarboxamide formyltransferase / IMP cyclohydrolase: purH (Z664_01895).
11) 1-(5'-Phosphoribosyl)-5-formamido-4-imidazolecarboxamide <=> IMP. IMP + H2O <=> 1-(5'-Phosphoribosyl)-5-formamido-4-imidazolecarboxamide (R01127, EC 3.5.4.10). Catalysed by phosphoribosylaminoimidazolecarboxamide formyltransferase / IMP cyclohydrolase: purH.

Reaction sequence 21 (genes listed for only part of it):
1) CO2 + D-Ribulose 1,5-bisphosphate <=> 3-Phospho-D-glycerate. Reaction R00024. No gene is listed for this step.
2) 3-Phospho-D-glycerate <=> 3-Phospho-D-glyceroyl phosphate. Reaction R01512 (Z664_00205), as in step 3 of reaction sequence 6.
3) 3-Phospho-D-glyceroyl phosphate <=> D-Glyceraldehyde 3-phosphate. Reaction R01061 (gapA), as in step 2 of reaction sequence 6.
4) D-Glyceraldehyde 3-phosphate <=> Glycerone phosphate. Reaction R01015 (Z664_00690), as in step 1 of reaction sequence 6.
5) D-Glyceraldehyde 3-phosphate + Glycerone phosphate <=> D-Fructose 1,6-bisphosphate. D-Fructose 1,6-bisphosphate <=> Glycerone phosphate + D-Glyceraldehyde 3-phosphate (R01068, EC 4.1.2.13). Catalysed by fructose-bisphosphate aldolase, class II: Z664_00195.
6) D-Fructose 1,6-bisphosphate <=> D-Fructose 6-phosphate. Reaction R00762. No gene is listed for this step.
7) D-Fructose 6-phosphate + D-Glyceraldehyde 3-phosphate <=> D-Erythrose 4-phosphate + D-Xylulose 5-phosphate (R01067, EC 2.2.1.1). Catalysed by transketolase: Z664_00215.
8) D-Erythrose 4-phosphate + Glycerone phosphate <=> Sedoheptulose 1,7-bisphosphate. Sedoheptulose 1,7-bisphosphate <=> Glycerone phosphate + D-Erythrose 4-phosphate (R01829, EC 4.1.2.13). Catalysed by fructose-bisphosphate aldolase, class II: Z664_00195.
9) From the product of step 7: D-Erythrose 4-phosphate + D-Fructose 6-phosphate <=> Sedoheptulose 7-phosphate + D-Glyceraldehyde 3-phosphate. Reaction R08575. No gene is listed for this step.
10) From the product of step 8: Sedoheptulose 1,7-bisphosphate <=> Sedoheptulose 7-phosphate. Reaction R01845. No gene is listed for this step.
11) Sedoheptulose 7-phosphate + D-Glyceraldehyde 3-phosphate <=> D-Ribose 5-phosphate + D-Xylulose 5-phosphate (R01641, EC 2.2.1.1). Catalysed by transketolase: Z664_00215.
12) D-Ribose 5-phosphate <=> D-Ribulose 5-phosphate (R01056, EC 5.3.1.6). Catalysed by ribose 5-phosphate isomerase A: Z664_00115.
13) From the product of step 11: D-Xylulose 5-phosphate <=> D-Ribulose 5-phosphate. D-Ribulose 5-phosphate <=> D-Xylulose 5-phosphate (R01529, EC 5.1.3.1). Catalysed by ribulose-phosphate 3-epimerase: Z664_00160.
14) D-Ribulose 5-phosphate <=> D-Ribulose 1,5-bisphosphate. Reaction R01523. No gene is listed for this step.

Reaction sequence 22 (genes listed for only part of it):
1) GTP <=> 2,5-Diamino-6-(5-phospho-D-ribosylamino)pyrimidin-4(3H)-one. GTP + 4 H2O <=> Formate + 2,5-Diamino-6-(5-phospho-D-ribosylamino)pyrimidin-4(3H)-one + 2 Orthophosphate (R00425, EC 3.5.4.25). Catalysed by 3,4-dihydroxy 2-butanone 4-phosphate synthase / GTP cyclohydrolase II: ribA (Z664_00985).
2) 2,5-Diamino-6-(5-phospho-D-ribosylamino)pyrimidin-4(3H)-one <=> 5-Amino-6-(5'-phosphoribosylamino)uracil. 2,5-Diamino-6-(5-phospho-D-ribosylamino)pyrimidin-4(3H)-one + H2O <=> 5-Amino-6-(5'-phosphoribosylamino)uracil + Ammonia (R03459, EC 3.5.4.26). Catalysed by diaminohydroxyphosphoribosylaminopyrimidine deaminase / 5-amino-6-(5-phosphoribosylamino)uracil reductase: ribD (Z664_00975).
3) 5-Amino-6-(5'-phosphoribosylamino)uracil <=> 5-Amino-6-(5'-phospho-D-ribitylamino)uracil. 5-Amino-6-(5'-phospho-D-ribitylamino)uracil + NADP+ <=> 5-Amino-6-(5'-phosphoribosylamino)uracil + NADPH + H+ (R03458, EC 1.1.1.193). Catalysed by diaminohydroxyphosphoribosylaminopyrimidine deaminase / 5-amino-6-(5-phosphoribosylamino)uracil reductase: ribD.
4) 5-Amino-6-(5'-phospho-D-ribitylamino)uracil <=> 5-Amino-6-(1-D-ribitylamino)uracil. Reaction R07280. No gene is listed for this step.
5) New starting compound: D-Ribulose 5-phosphate <=> L-3,4-Dihydroxybutan-2-one 4-phosphate. D-Ribulose 5-phosphate <=> L-3,4-Dihydroxybutan-2-one 4-phosphate + Formate (R07281, EC 4.1.99.12). Catalysed by 3,4-dihydroxy 2-butanone 4-phosphate synthase / GTP cyclohydrolase II: ribA.
6) 5-Amino-6-(1-D-ribitylamino)uracil + L-3,4-Dihydroxybutan-2-one 4-phosphate <=> 6,7-Dimethyl-8-(D-ribityl)lumazine. 5-Amino-6-(1-D-ribitylamino)uracil + L-3,4-Dihydroxybutan-2-one 4-phosphate <=> 6,7-Dimethyl-8-(D-ribityl)lumazine + 2 H2O + Orthophosphate (R04457, EC 2.5.1.78). Catalysed by 6,7-dimethyl-8-ribityllumazine synthase: ribH (Z664_00990).
7) 6,7-Dimethyl-8-(D-ribityl)lumazine <=> Riboflavin. 2 6,7-Dimethyl-8-(D-ribityl)lumazine <=> Riboflavin + 5-Amino-6-(1-D-ribitylamino)uracil (R00066, EC 2.5.1.9). Catalysed by riboflavin synthase: ribE (Z664_00980).
8) Riboflavin <=> FMN. ATP + Riboflavin <=> ADP + FMN (R00549, EC 2.7.1.26). Catalysed by riboflavin kinase / FMN adenylyltransferase: ribF (Z664_01955).
9) FMN <=> FAD. ATP + FMN <=> Diphosphate + FAD (R00161, EC 2.7.7.2). Catalysed by riboflavin kinase / FMN adenylyltransferase: ribF.

Reaction sequence 23 (genes listed for only part of it):
1) UDP-N-acetyl-alpha-D-glucosamine <=> UDP-3-O-(3-hydroxytetradecanoyl)-N-acetylglucosamine. (3R)-3-Hydroxytetradecanoyl-[acyl-carrier protein] + UDP-N-acetyl-alpha-D-glucosamine <=> Acyl-carrier protein + UDP-3-O-(3-hydroxytetradecanoyl)-N-acetylglucosamine (R04567, EC 2.3.1.129). Catalysed by UDP-N-acetylglucosamine acyltransferase: Z664_00925.
2) UDP-3-O-(3-hydroxytetradecanoyl)-N-acetylglucosamine <=> UDP-3-O-(3-hydroxytetradecanoyl)-D-glucosamine. UDP-3-O-(3-hydroxytetradecanoyl)-N-acetylglucosamine + H2O <=> UDP-3-O-(3-hydroxytetradecanoyl)-D-glucosamine + Acetate (R04587, EC 3.5.1.108). Catalysed by UDP-3-O-[3-hydroxymyristoyl] N-acetylglucosamine deacetylase: Z664_01440.
3) UDP-3-O-(3-hydroxytetradecanoyl)-D-glucosamine <=> UDP-2,3-bis(3-hydroxytetradecanoyl)glucosamine. UDP-3-O-(3-hydroxytetradecanoyl)-D-glucosamine + (3R)-3-Hydroxytetradecanoyl-[acyl-carrier protein] <=> UDP-2,3-bis(3-hydroxytetradecanoyl)glucosamine + Acyl-carrier protein (R04550, EC 2.3.1.191). Catalysed by UDP-3-O-[3-hydroxymyristoyl] glucosamine N-acyltransferase: Z664_00915.
4) UDP-2,3-bis(3-hydroxytetradecanoyl)glucosamine <=> Lipid X. UDP-2,3-bis(3-hydroxytetradecanoyl)glucosamine + H2O <=> UMP + Lipid X (R04549, EC 3.6.1.54). Catalysed by UDP-2,3-diacylglucosamine hydrolase: Z664_00615.
5) UDP-2,3-bis(3-hydroxytetradecanoyl)glucosamine + Lipid X <=> Lipid A disaccharide. UDP-2,3-bis(3-hydroxytetradecanoyl)glucosamine + Lipid X <=> UDP + Lipid A disaccharide (R04606, EC 2.4.1.182). Catalysed by lipid-A-disaccharide synthase: Z664_00940.
6) Lipid A disaccharide <=> 2,3,2'3'-Tetrakis(3-hydroxytetradecanoyl)-D-glucosaminyl-1,6-beta-D-glucosamine 1,4'-bisphosphate. ATP + Lipid A disaccharide <=> ADP + 2,3,2'3'-Tetrakis(3-hydroxytetradecanoyl)-D-glucosaminyl-1,6-beta-D-glucosamine 1,4'-bisphosphate (R04657, EC 2.7.1.130). Catalysed by tetraacyldisaccharide 4'-kinase: Z664_02340.
7) 2,3,2'3'-Tetrakis(3-hydroxytetradecanoyl)-D-glucosaminyl-1,6-beta-D-glucosamine 1,4'-bisphosphate <=> 3-Deoxy-D-manno-octulosonyl-lipid IV(A). 2,3,2'3'-Tetrakis(3-hydroxytetradecanoyl)-D-glucosaminyl-1,6-beta-D-glucosamine 1,4'-bisphosphate + CMP-3-deoxy-D-manno-octulosonate <=> 3-Deoxy-D-manno-octulosonyl-lipid IV(A) + CMP (R04658, EC 2.4.99.12). Catalysed by 3-deoxy-D-manno-octulosonic-acid transferase: Z664_01305.
8) 3-Deoxy-D-manno-octulosonyl-lipid IV(A) <=> KDO2-lipid IVA. 3-Deoxy-D-manno-octulosonyl-lipid IV(A) + CMP-3-deoxy-D-manno-octulosonate <=> KDO2-lipid IVA + CMP (R05074, EC 2.4.99.13). Catalysed by 3-deoxy-D-manno-octulosonic-acid transferase: Z664_01305.
9) KDO2-lipid IVA <=> Lauroyl-KDO2-lipid IV(A). Reaction R05146. No gene is listed for this step.
10) Lauroyl-KDO2-lipid IV(A) <=> KDO2-lipid A. Reaction R05075. No gene is listed for this step.

Reaction sequence 24 (genes listed for only part of it):
1) L-Aspartate <=> 4-Phospho-L-aspartate. ATP + L-Aspartate <=> ADP + 4-Phospho-L-aspartate (R00480, EC 2.7.2.4). Catalysed by aspartate kinase: Z664_02460.
2) 4-Phospho-L-aspartate <=> L-Aspartate 4-semialdehyde. L-Aspartate 4-semialdehyde + Orthophosphate + NADP+ <=> 4-Phospho-L-aspartate + NADPH + H+ (R02291, EC 1.2.1.11). Catalysed by aspartate-semialdehyde dehydrogenase: Z664_02395.
3) L-Aspartate 4-semialdehyde <=> (2S,4S)-4-Hydroxy-2,3,4,5-tetrahydrodipicolinate. L-Aspartate 4-semialdehyde + Pyruvate <=> (2S,4S)-4-Hydroxy-2,3,4,5-tetrahydrodipicolinate + H2O (R10147, EC 4.3.3.7). Catalysed by 4-hydroxy-tetrahydrodipicolinate synthase: Z664_02760.
4) (2S,4S)-4-Hydroxy-2,3,4,5-tetrahydrodipicolinate <=> 2,3,4,5-Tetrahydrodipicolinate. 2,3,4,5-Tetrahydrodipicolinate + NAD+ + H2O <=> (2S,4S)-4-Hydroxy-2,3,4,5-tetrahydrodipicolinate + NADH + H+ (R04198, EC 1.17.1.8). Catalysed by 4-hydroxy-tetrahydrodipicolinate reductase: Z664_00380. Alternatively: 2,3,4,5-Tetrahydrodipicolinate + NADP+ + H2O <=> (2S,4S)-4-Hydroxy-2,3,4,5-tetrahydrodipicolinate + NADPH + H+ (R04199, EC 1.17.1.8). Catalysed by 4-hydroxy-tetrahydrodipicolinate reductase: Z664_00380.
5) 2,3,4,5-Tetrahydrodipicolinate <=> N-Succinyl-2-L-amino-6-oxoheptanedioate. Succinyl-CoA + 2,3,4,5-Tetrahydrodipicolinate + H2O <=> CoA + N-Succinyl-2-L-amino-6-oxoheptanedioate (R04365, EC 2.3.1.117). Catalysed by 2,3,4,5-tetrahydropyridine-2,6-dicarboxylate N-succinyltransferase: dapD (Z664_01025).
6) N-Succinyl-2-L-amino-6-oxoheptanedioate <=> N-Succinyl-LL-2,6-diaminoheptanedioate. Reaction R04475. No gene is listed for this step.
7) N-Succinyl-LL-2,6-diaminoheptanedioate <=> LL-2,6-Diaminoheptanedioate. N-Succinyl-LL-2,6-diaminoheptanedioate + H2O <=> Succinate + LL-2,6-Diaminoheptanedioate (R02734, EC 3.5.1.18). Catalysed by succinyl-diaminopimelate desuccinylase: Z664_01020.
8) LL-2,6-Diaminoheptanedioate <=> meso-2,6-Diaminoheptanedioate (R02735, EC 5.1.1.7). Catalysed by diaminopimelate epimerase: dapF (Z664_01275).
9) meso-2,6-Diaminoheptanedioate <=> L-Lysine. Reaction R00451. No gene is listed for this step.

Reaction sequence 25 (genes listed for only part of it):
1) Malonyl-[acyl-carrier protein] <=> Malonyl-[acp] methyl ester. S-Adenosyl-L-methionine + Malonyl-[acyl-carrier protein] <=> S-Adenosyl-L-homocysteine + Malonyl-[acp] methyl ester (R09543, EC 2.1.1.197). Catalysed by malonyl-CoA O-methyltransferase: bioC.1 (Z664_02045), bioC.2 (Z664_02670).
2) Malonyl-[acp] methyl ester <=> 3-Ketoglutaryl-[acp] methyl ester. Malonyl-[acp] methyl ester + Malonyl-[acyl-carrier protein] <=> 3-Ketoglutaryl-[acp] methyl ester + CO2 + Acyl-carrier protein (R10115, EC 2.3.1.179). Catalysed by 3-oxoacyl-[acyl-carrier-protein] synthase II: Z664_02970.
3) 3-Ketoglutaryl-[acp] methyl ester <=> 3-Hydroxyglutaryl-[acp] methyl ester. 3-Ketoglutaryl-[acp] methyl ester + NADPH + H+ <=> 3-Hydroxyglutaryl-[acp] methyl ester + NADP+ (R10116, EC 1.1.1.100). Catalysed by 3-oxoacyl-[acyl-carrier protein] reductase: fabG.
4) 3-Hydroxyglutaryl-[acp] methyl ester <=> Enoylglutaryl-[acp] methyl ester. 3-Hydroxyglutaryl-[acp] methyl ester <=> Enoylglutaryl-[acp] methyl ester + H2O (R10117, EC 4.2.1.59). Catalysed by 3-hydroxyacyl-[acyl-carrier-protein] dehydratase: Z664_00920.
5) Enoylglutaryl-[acp] methyl ester <=> Glutaryl-[acp] methyl ester. Reaction R10118. No gene is listed for this step.
6) Glutaryl-[acp] methyl ester <=> 3-Ketopimeloyl-[acp] methyl ester. Glutaryl-[acp] methyl ester + Malonyl-[acyl-carrier protein] <=> 3-Ketopimeloyl-[acp] methyl ester + CO2 + Acyl-carrier protein (R10119, EC 2.3.1.179). Catalysed by 3-oxoacyl-[acyl-carrier-protein] synthase II: Z664_02970.
7) 3-Ketopimeloyl-[acp] methyl ester <=> 3-Hydroxypimeloyl-[acp] methyl ester. 3-Ketopimeloyl-[acp] methyl ester + NADPH + H+ <=> 3-Hydroxypimeloyl-[acp] methyl ester + NADP+ (R10120, EC 1.1.1.100). Catalysed by 3-oxoacyl-[acyl-carrier protein] reductase: fabG.
8) 3-Hydroxypimeloyl-[acp] methyl ester <=> Enoylpimeloyl-[acp] methyl ester. 3-Hydroxypimeloyl-[acp] methyl ester <=> Enoylpimeloyl-[acp] methyl ester + H2O (R10121, EC 4.2.1.59). Catalysed by 3-hydroxyacyl-[acyl-carrier-protein] dehydratase: Z664_00920.
9) Enoylpimeloyl-[acp] methyl ester <=> Pimeloyl-[acyl-carrier protein] methyl ester. Reaction R10122. No gene is listed for this step.
10) Pimeloyl-[acyl-carrier protein] methyl ester <=> Pimeloyl-[acyl-carrier protein]. Pimeloyl-[acyl-carrier protein] methyl ester + H2O <=> Pimeloyl-[acyl-carrier protein] + Methanol (R09725, EC 3.1.1.85). Catalysed by pimeloyl-[acyl-carrier protein] methyl ester esterase: bioH (Z664_02675).

Reaction sequence 26:
1) L-Glutamine <=> Carbamoyl phosphate. 2 ATP + L-Glutamine + HCO3- + H2O <=> 2 ADP + Orthophosphate + L-Glutamate + Carbamoyl phosphate (R00575, EC 6.3.5.5). Catalysed by carbamoyl-phosphate synthase large subunit: carB (Z664_02100); carbamoyl-phosphate synthase small subunit: Z664_02095.
2) Carbamoyl phosphate <=> N-Carbamoyl-L-aspartate. Carbamoyl phosphate + L-Aspartate <=> Orthophosphate + N-Carbamoyl-L-aspartate (R01397, EC 2.1.3.2). Catalysed by aspartate carbamoyltransferase catalytic subunit: pyrB (Z664_03090).
3) N-Carbamoyl-L-aspartate <=> (S)-Dihydroorotate. (S)-Dihydroorotate + H2O <=> N-Carbamoyl-L-aspartate (R01993, EC 3.5.2.3). Catalysed by dihydroorotase: Z664_00400.
4) (S)-Dihydroorotate <=> Orotate. (S)-Dihydroorotate + Quinone <=> Orotate + Hydroquinone (R01868, EC 1.3.5.2). Catalysed by dihydroorotate dehydrogenase: Z664_02505.
5) Orotate + 5-Phospho-alpha-D-ribose 1-diphosphate <=> Orotidine 5'-phosphate. Orotidine 5'-phosphate + Diphosphate <=> Orotate + 5-Phospho-alpha-D-ribose 1-diphosphate (R01870, EC 2.4.2.10). Catalysed by orotate phosphoribosyltransferase: Z664_01805.
6) Orotidine 5'-phosphate <=> UMP. Orotidine 5'-phosphate <=> UMP + CO2 (R00965, EC 4.1.1.23). Catalysed by orotidine-5'-phosphate decarboxylase: Z664_02910.

Reaction sequence 27 (genes listed for only part of it):
1) D-Erythrose 4-phosphate <=> 4-Phospho-D-erythronate. Reaction R01825. No gene is listed for this step.
2) 4-Phospho-D-erythronate <=> 2-Oxo-3-hydroxy-4-phosphobutanoate. 4-Phospho-D-erythronate + NAD+ <=> 2-Oxo-3-hydroxy-4-phosphobutanoate + NADH + H+ (R04210, EC 1.1.1.290). Catalysed by erythronate-4-phosphate dehydrogenase: pdxB (Z664_00245).
3) 2-Oxo-3-hydroxy-4-phosphobutanoate <=> O-Phospho-4-hydroxy-L-threonine. O-Phospho-4-hydroxy-L-threonine + 2-Oxoglutarate <=> 2-Oxo-3-hydroxy-4-phosphobutanoate + L-Glutamate (R05085, EC 2.6.1.52). Catalysed by phosphoserine aminotransferase: serC (Z664_02930).
4) O-Phospho-4-hydroxy-L-threonine <=> 2-Amino-3-oxo-4-phosphonooxybutyrate. O-Phospho-4-hydroxy-L-threonine + NAD+ <=> 2-Amino-3-oxo-4-phosphonooxybutyrate + NADH + H+ (R05681, EC 1.1.1.262). Catalysed by 4-hydroxythreonine-4-phosphate dehydrogenase: pdxA (Z664_01255).
5) 2-Amino-3-oxo-4-phosphonooxybutyrate <=> 3-Amino-2-oxopropyl phosphate. 2-Amino-3-oxo-4-phosphonooxybutyrate <=> 3-Amino-2-oxopropyl phosphate + CO2 (R07406, EC 1.1.1.262). Catalysed by 4-hydroxythreonine-4-phosphate dehydrogenase: pdxA.
6) 3-Amino-2-oxopropyl phosphate <=> Pyridoxine phosphate. 3-Amino-2-oxopropyl phosphate + 1-Deoxy-D-xylulose 5-phosphate <=> Pyridoxine phosphate + Orthophosphate + 2 H2O (R05838, EC 2.6.99.2). Catalysed by pyridoxine 5-phosphate synthase: pdxJ (Z664_00610).
7) Pyridoxine phosphate <=> Pyridoxal phosphate. Pyridoxine phosphate + Oxygen <=> Hydrogen peroxide + Pyridoxal phosphate (R00278, EC 1.4.3.5). Catalysed by pyridoxamine 5'-phosphate oxidase: pdxH (Z664_02470).

Reaction sequence 28 (genes listed for only part of it):
1) Tetrahydrofolate <=> 5,10-Methylenetetrahydrofolate. 5,10-Methylenetetrahydrofolate + Glycine + H2O <=> Tetrahydrofolate + L-Serine (R00945, EC 2.1.2.1). Catalysed by glycine hydroxymethyltransferase: glyA (Z664_00795).
2) 5,10-Methylenetetrahydrofolate <=> 5,10-Methenyltetrahydrofolate. 5,10-Methylenetetrahydrofolate + NADP+ <=> 5,10-Methenyltetrahydrofolate + NADPH (R01220, EC 1.5.1.5). Catalysed by methylenetetrahydrofolate dehydrogenase (NADP+) / methenyltetrahydrofolate cyclohydrolase: Z664_01840.
3) 5,10-Methenyltetrahydrofolate <=> 10-Formyltetrahydrofolate. 5,10-Methenyltetrahydrofolate + H2O <=> 10-Formyltetrahydrofolate + H+ (R01655, EC 3.5.4.9). Catalysed by methylenetetrahydrofolate dehydrogenase (NADP+) / methenyltetrahydrofolate cyclohydrolase: Z664_01840.
4) 10-Formyltetrahydrofolate <=> Tetrahydrofolate. Reaction R00943. No gene is listed for this step.

Reaction sequence 29 (genes listed for only part of it):
1) 5-(2-Hydroxyethyl)-4-methylthiazole <=> 4-Methyl-5-(2-phosphooxyethyl)thiazole. Reaction R04448. No gene is listed for this step.
2) New starting compound: 4-Amino-5-hydroxymethyl-2-methylpyrimidine <=> 4-Amino-2-methyl-5-(phosphooxymethyl)pyrimidine. ATP + 4-Amino-5-hydroxymethyl-2-methylpyrimidine <=> ADP + 4-Amino-2-methyl-5-(phosphooxymethyl)pyrimidine (R03471, EC 2.7.1.49). Catalysed by hydroxymethylpyrimidine kinase / phosphomethylpyrimidine kinase / thiamine-phosphate diphosphorylase: thiDE (Z664_01890).
3) 4-Amino-2-methyl-5-(phosphooxymethyl)pyrimidine <=> 4-Amino-5-hydroxymethyl-2-methylpyrimidine diphosphate. ATP + 4-Amino-2-methyl-5-(phosphooxymethyl)pyrimidine <=> ADP + 4-Amino-5-hydroxymethyl-2-methylpyrimidine diphosphate (R04509, EC 2.7.4.7). Catalysed by hydroxymethylpyrimidine kinase / phosphomethylpyrimidine kinase / thiamine-phosphate diphosphorylase: thiDE.
4) 4-Amino-5-hydroxymethyl-2-methylpyrimidine diphosphate + 4-Methyl-5-(2-phosphooxyethyl)thiazole <=> Thiamin monophosphate. 4-Amino-5-hydroxymethyl-2-methylpyrimidine diphosphate + 4-Methyl-5-(2-phosphooxyethyl)thiazole <=> Diphosphate + Thiamin monophosphate (R03223, EC 2.5.1.3). Catalysed by hydroxymethylpyrimidine kinase / phosphomethylpyrimidine kinase / thiamine-phosphate diphosphorylase: thiDE.

Reaction sequence 30 (genes listed for only part of it):
1) L-Methionine <=> S-Adenosyl-L-methionine. Orthophosphate + Diphosphate + S-Adenosyl-L-methionine <=> ATP + L-Methionine + H2O (R00177, EC 2.5.1.6). Catalysed by S-adenosylmethionine synthetase: Z664_03015.
2) S-Adenosyl-L-methionine <=> S-Adenosyl-L-homocysteine. Reaction R04858. No gene is listed for this step.
3) S-Adenosyl-L-homocysteine <=> L-Homocysteine. S-Adenosyl-L-homocysteine + H2O <=> Adenosine + L-Homocysteine (R00192, EC 3.13.2.1). Catalysed by adenosylhomocysteinase: Z664_03020.
4) L-Serine + L-Homocysteine <=> L-Cystathionine. Reaction R01290. No gene is listed for this step.

Further reactions:
* (R)-Mevalonate <=> (R)-5-Phosphomevalonate. ATP + (R)-Mevalonate <=> ADP + (R)-5-Phosphomevalonate (R02245, EC 2.7.1.36). Catalysed by mevalonate kinase: Z664_00895, Z664_00900.
* D-Fructose 6-phosphate <=> D-Fructose 1,6-bisphosphate. ATP + D-Fructose 6-phosphate <=> ADP + D-Fructose 1,6-bisphosphate (R00756, EC 2.7.1.11). Catalysed by ATP-dependent phosphofructokinase / diphosphate-dependent phosphofructokinase: Z664_02115.
* L-Glutamate <=> L-Glutamyl-tRNA(Glu). tRNA(Glu) + L-Glutamate + ATP <=> L-Glutamyl-tRNA(Glu) + Diphosphate + AMP (R05578, EC 6.1.1.17, 6.1.1.24). Catalysed by glutamyl-tRNA synthetase: Z664_01510; nondiscriminating glutamyl-tRNA synthetase: Z664_00625.
* 1-Deoxy-D-xylulose 5-phosphate + Iminoglycine + Thiocarboxy-[sulfur-carrier protein] <=> 2-[(2R,5Z)-2-Carboxy-4-methylthiazol-5(2H)-ylidene]ethyl phosphate. 1-Deoxy-D-xylulose 5-phosphate + Iminoglycine + Thiocarboxy-[sulfur-carrier protein] <=> 2-[(2R,5Z)-2-Carboxy-4-methylthiazol-5(2H)-ylidene]ethyl phosphate + Sulfur-carrier protein + 2 H2O (R10247, EC 2.8.1.10). Catalysed by thiazole synthase: thiG (Z664_01885).
* Aminoimidazole ribotide <=> 4-Amino-2-methyl-5-(phosphooxymethyl)pyrimidine. Aminoimidazole ribotide + S-Adenosyl-L-methionine <=> 4-Amino-2-methyl-5-(phosphooxymethyl)pyrimidine + 5'-Deoxyadenosine + L-Methionine + Formate + CO (R03472, EC 4.1.99.17). Catalysed by phosphomethylpyrimidine synthase: thiC (Z664_01870).
* 4-Amino-5-hydroxymethyl-2-methylpyrimidine diphosphate + 2-(2-Carboxy-4-methylthiazol-5-yl)ethyl phosphate <=> Thiamin monophosphate. 4-Amino-5-hydroxymethyl-2-methylpyrimidine diphosphate + 2-(2-Carboxy-4-methylthiazol-5-yl)ethyl phosphate <=> Thiamin monophosphate + Diphosphate + CO2 (R10712, EC 2.5.1.3). Catalysed by hydroxymethylpyrimidine kinase / phosphomethylpyrimidine kinase / thiamine-phosphate diphosphorylase: thiDE.
* Glycine <=> Iminoglycine. Glycine + Oxygen <=> Iminoglycine + Hydrogen peroxide (R07463, EC 1.4.3.19). Catalysed by glycine oxidase: Z664_01875.
* (Z)-But-2-ene-1,2,3-tricarboxylate <=> (2S,3R)-3-Hydroxybutane-1,2,3-tricarboxylate. (2S,3R)-3-Hydroxybutane-1,2,3-tricarboxylate <=> (Z)-But-2-ene-1,2,3-tricarboxylate + H2O (R04425, EC 4.2.1.99). Catalysed by aconitate hydratase A / 2-methylisocitrate dehydratase: Z664_00365.
* 4-Methyl-2-oxopentanoate + Thiamin diphosphate <=> 3-Methyl-1-hydroxybutyl-ThPP + CO2 (R07601, EC 1.2.4.4). Catalysed by 2-oxoisovalerate dehydrogenase E1 component subunit alpha: Z664_00965; 2-oxoisovalerate dehydrogenase E1 component subunit beta: Z664_00960.
* 3-Methyl-1-hydroxybutyl-ThPP + Enzyme N6-(lipoyl)lysine <=> [Dihydrolipoyllysine-residue (2-methylpropanoyl)transferase] S-(3-methylbutanoyl)dihydrolipoyllysine + Thiamin diphosphate (R07602, EC 1.2.4.4). Catalysed by 2-oxoisovalerate dehydrogenase E1 component subunit alpha: Z664_00965; 2-oxoisovalerate dehydrogenase E1 component subunit beta: Z664_00960.
* [Dihydrolipoyllysine-residue (2-methylpropanoyl)transferase] S-(3-methylbutanoyl)dihydrolipoyllysine <=> 3-Methylbutanoyl-CoA + Enzyme N6-(dihydrolipoyl)lysine. 3-Methylbutanoyl-CoA + Enzyme N6-(dihydrolipoyl)lysine <=> CoA + [Dihydrolipoyllysine-residue (2-methylpropanoyl)transferase] S-(3-methylbutanoyl)dihydrolipoyllysine (R04097, EC 2.3.1.168). Catalysed by 2-oxoisovalerate dehydrogenase E2 component (dihydrolipoyl transacylase): Z664_00955.
* Oxaloacetate <=> Phosphoenolpyruvate. ATP + Oxaloacetate <=> ADP + Phosphoenolpyruvate + CO2 (R00341, EC 4.1.1.49). Catalysed by phosphoenolpyruvate carboxykinase (ATP): Z664_03075.
* Oxaloacetate <=> L-Aspartate. L-Aspartate + 2-Oxoglutarate <=> Oxaloacetate + L-Glutamate (R00355, EC 2.6.1.1). Catalysed by aspartate aminotransferase: Z664_03005.
* Anthraniloyl-CoA <=> 2-Methylquinolin-4-ol. Anthraniloyl-CoA + 2 Malonyl-CoA <=> 2-Methylquinolin-4-ol + 3 CO2 + 3 CoA (R12049, EC 2.3.1.-). Catalysed by acyl carrier protein: Z664_02965.
* 3-Methyl-2-oxobutanoic acid <=> 2-Dehydropantoate. 5,10-Methylenetetrahydrofolate + 3-Methyl-2-oxobutanoic acid + H2O <=> Tetrahydrofolate + 2-Dehydropantoate (R01226, EC 2.1.2.11). Catalysed by 3-methyl-2-oxobutanoate hydroxymethyltransferase: panB (Z664_01980).
* (R)-5-Diphosphomevalonate <=> Isopentenyl diphosphate. ATP + (R)-5-Diphosphomevalonate <=> ADP + Orthophosphate + Isopentenyl diphosphate + CO2 (R01121, EC 4.1.1.33). Catalysed by diphosphomevalonate decarboxylase: Z664_00890.
* IMP <=> Inosine. IMP + H2O <=> Inosine + Orthophosphate (R01126, EC 3.1.3.5). Catalysed by 5'/3'-nucleotidase: Z664_00450.
* AMP <=> Adenosine. AMP + H2O <=> Adenosine + Orthophosphate (R00183, EC 3.1.3.5). Catalysed by 5'/3'-nucleotidase: Z664_00450.
* (2R)-3-Sulfolactate <=> 3-Sulfopyruvate. (2R)-3-Sulfolactate + NAD+ <=> 3-Sulfopyruvate + NADH + H+ (R07136, EC 1.1.1.37). Catalysed by malate dehydrogenase: Z664_02795.
* L-Tyrosine <=> 3-(4-Hydroxyphenyl)pyruvate. L-Tyrosine + 2-Oxoglutarate <=> 3-(4-Hydroxyphenyl)pyruvate + L-Glutamate (R00734, EC 2.6.1.1). Catalysed by aspartate aminotransferase: Z664_03005.
* (R)-Pantoate + beta-Alanine <=> Pantothenate. ATP + (R)-Pantoate + beta-Alanine <=> AMP + Diphosphate + Pantothenate (R02473, EC 6.3.2.1). Catalysed by pantoate--beta-alanine ligase: panC (Z664_01975).
* 8-Amino-7-(carboxyamino)nonanoate <=> Dethiobiotin. 8-Amino-7-(carboxyamino)nonanoate + ATP <=> Dethiobiotin + ADP + Orthophosphate (R12934, EC 6.3.3.3). Catalysed by dethiobiotin synthetase: bioD.
* UDP-2-acetamido-2-deoxy-alpha-D-ribo-hex-3-uluronate <=> UDP-2-acetamido-3-amino-2,3-dideoxy-alpha-D-glucuronate. UDP-2-acetamido-2-deoxy-alpha-D-ribo-hex-3-uluronate + L-Glutamate <=> UDP-2-acetamido-3-amino-2,3-dideoxy-alpha-D-glucuronate + 2-Oxoglutarate (R10141, EC 2.6.1.98). Catalysed by UDP-2-acetamido-2-deoxy-ribo-hexuluronate aminotransferase: Z664_02315.
* 1D-myo-Inositol 3-phosphate <=> myo-Inositol. 1D-myo-Inositol 3-phosphate + H2O <=> myo-Inositol + Orthophosphate (R01187, EC 3.1.3.25). Catalysed by myo-inositol-1(or 4)-monophosphatase: Z664_02590.
* GMP <=> Guanosine. GMP + H2O <=> Guanosine + Orthophosphate (R01227, EC 3.1.3.5). Catalysed by 5'/3'-nucleotidase: Z664_00450.
* 3-Phosphonooxypyruvate <=> O-Phospho-L-serine. O-Phospho-L-serine + 2-Oxoglutarate <=> 3-Phosphonooxypyruvate + L-Glutamate (R04173, EC 2.6.1.52). Catalysed by phosphoserine aminotransferase: serC.
* Phenylpyruvate <=> L-Phenylalanine. L-Phenylalanine + 2-Oxoglutarate <=> Phenylpyruvate + L-Glutamate (R00694, EC 2.6.1.1). Catalysed by aspartate aminotransferase: Z664_03005.
* L-Ornithine <=> Putrescine. L-Ornithine <=> Putrescine + CO2 (R00670, EC 4.1.1.17). Catalysed by ornithine decarboxylase: Z664_01050.

Name of this pathway: Metabolic pathways - Coxiella endosymbiont of Amblyomma americanum
KEGG pathway cea01100
